One subsystem of AGORA2 Escherichia coli P0301867 2, a genome-scale metabolic model of Escherichia coli P0301867 2, version 2.01: 4 reactions and 4 genes.

reaction | equation | compartment | EC | gene rule | PMID
Adenine Phosphoribosyltransferase | Adenine + 5-Phospho-alpha-D-ribose 1-diphosphate → AMP + Diphosphate | cytosol | 2.4.2.7, 2.4.2.8 | ECP03018672_RS02905 | -
Guanine Phosphoribosyltransferase | Guanine + 5-Phospho-alpha-D-ribose 1-diphosphate → GMP + Diphosphate | cytosol | 2.4.2.22, 2.4.2.7, 2.4.2.8 | ECP03018672_RS00970 or ECP03018672_RS01800 | -
Hypoxanthine Phosphoribosyltransferase (Hypoxanthine) | Hypoxanthine + 5-Phospho-alpha-D-ribose 1-diphosphate → IMP + Diphosphate | cytosol | 2.4.2.8 | ECP03018672_RS00970 | -
uracil phosphoribosyltransferase | 5-Phospho-alpha-D-ribose 1-diphosphate + uracil → Diphosphate + UMP | cytosol | 2.4.2.9 | ECP03018672_RS13915 and unknown gene | -

Genes: ECP03018672_RS02905, ECP03018672_RS00970, ECP03018672_RS01800, ECP03018672_RS13915

Subsystem: Nucleotide salvage pathway